Exchange and demand reactions in Sinorhizobium medicae WSM419
Subsystem of KBase model GCF_000017145.1, a genome-scale metabolic model of Sinorhizobium medicae WSM419. It holds 97 reactions.

Boundary reactions, extracellular space, leaves the system: Gly-Gln; Amylotriose; BET; Gly-Cys; L-Aspartate; Cytosine; Ubiquinone-8; L-methionine R-oxide; Sulfoacetate; hexanesulfonate; Gly-Met; Taurine; Spermidine; Maltohexaose; L-Cysteate; gly-asp-L; Fumarate; Gly-Phe; Thyminose; Glycerol-3-phosphate; Isethionate; Thiamin; D-Methionine; Phenylpropanoate; Hg2+; Maltose; Nitrite; MOPS; Ala-His; Uracil; Cys-Gly; H2S2O3; L-Malate; L-Glutamine; Ala-Gln; L-Valine; Cd2+; BIOT; L-alanylglycine; Ala-Leu; L-Methionine S-oxide; L-Glutamate; L-Histidine; L-Arabinose; Pb; L-Methionine; Allantoin; CO2; Succinate; Gly-Tyr; methanesulfonate; ala-L-asp-L; Gly-Leu; L-Lysine; ala-L-glu-L; Nitrate; gly-glu-L; met-L-ala-L; Xylose; L-Leucine; Ubiquinol-8; 4-Hydroxy-benzylalcohol; D-Ribose; gly-pro-L; PPi; Putrescine; Cadaverine; L-Proline; ethanesulfonate; L-Isoleucine; XAN; HYXN; butanesulfonate; ala-L-Thr-L; Fe(III)dicitrate; gly-asn-L; Citrate.

Boundary reactions, extracellular space, both ways: Ca2+; O2; H+; Sulfate; Mn2+; Cl-; fe3; K+; Co2+; Phosphate; Cu2+; Zn2+; Mg; D-Glucose; NH3; Na+; H2O.

Boundary reactions, cytosol, leaves the system: Biomass; glycogen(n-1); S-Adenosyl-4-methylthio-2-oxobutanoate.